Transport, Outer Membrane Porin in Tyzzerella nexilis DSM 1787
Subsystem of EMBL GEMs Tyzzerella nexilis DSM 1787, a genome-scale metabolic model of Tyzzerella nexilis DSM 1787. It holds 23 reactions.
The model file names no subsystems; reactions are grouped by the subsystem or pathway that their identifiers have in BiGG, VMH, KEGG or MetaCyc, so a group may be only a fragment of its pathway.

reaction | equation | compartment | EC | gene rule | PMID
4PEPTtex: LalaDgluMdapDala (pentapeptide) transport via diffusion (extracellular to periplasm) | L-alanine-D-glutamate-meso-2,6-diaminoheptanedioate-D-alanine [extracellular space] ⇌ L-alanine-D-glutamate-meso-2,6-diaminoheptanedioate-D-alanine [periplasm] | several | - | - | -
ACGAtex: N-Acetyl-D-glucosamine transport via diffusion (extracellular to periplasm) | N-Acetyl-D-glucosamine [extracellular space] ⇌ N-Acetyl-D-glucosamine [periplasm] | several | - | - | -
ADEtex: Adenine transport via diffusion (extracellular to periplasm) | Adenine [extracellular space] ⇌ Adenine [periplasm] | several | - | - | -
ANHGMtex: GlcNAc-anhMurNAc transport via diffusion (extracellular to periplasm) | N-Acetyl-D-glucosamine(anhydrous)N-Acetylmuramic acid [extracellular space] ⇌ N-Acetyl-D-glucosamine(anhydrous)N-Acetylmuramic acid [periplasm] | several | - | - | -
ASPtex: L-aspartate transport via diffusion (extracellular to periplasm) | L-Aspartate [extracellular space] ⇌ L-Aspartate [periplasm] | several | - | - | -
CD2tex: Cadmium (Cd+2) transport via diffusion (extracellular to periplasm) | Cadmium [extracellular space] ⇌ Cadmium [periplasm] | several | - | - | -
CLtex: Chloride (Cl-1) transport via diffusion (extracellular to periplasm) | Chloride [extracellular space] ⇌ Chloride [periplasm] | several | - | - | -
CU2tex: Copper (Cu+2) transport via diffusion (extracellular to periplasm) | Cu2+ [extracellular space] ⇌ Cu2+ [periplasm] | several | - | - | -
CYStex: L-cysteine transport via diffusion (extracellular to periplasm) | L-Cysteine [extracellular space] ⇌ L-Cysteine [periplasm] | several | - | - | -
DALAtex: D-Alanine transport via diffusion (extracellular to periplasm) | D-Alanine [extracellular space] ⇌ D-Alanine [periplasm] | several | - | - | -
FE3tex: Iron (III) transport via diffusion (extracellular to periplasm) | Fe3+ [extracellular space] ⇌ Fe3+ [periplasm] | several | - | - | -
GALtex: D-galactose transport via diffusion (extracellular to periplasm) | D-Galactose [extracellular space] ⇌ D-Galactose [periplasm] | several | - | - | -
GLCtex: Glucose transport via diffusion (extracellular to periplasm) | D-Glucose [extracellular space] ⇌ D-Glucose [periplasm] | several | - | - | -
H2Otex: H2O transport via diffusion (extracellular to periplasm) | H2O [extracellular space] ⇌ H2O [periplasm] | several | - | none (spontaneous) | -
HYXNtex: Hypoxanthine transport via diffusion (extracellular to periplasm) | Hypoxanthine [extracellular space] ⇌ Hypoxanthine [periplasm] | several | - | - | -
Ktex: Potassium transport via diffusion (extracellular to periplasm) | Potassium [extracellular space] ⇌ Potassium [periplasm] | several | - | - | -
LALALGLUtex: L-alanyl-L-glutamate transport via diffusion (extracellular to periplasm) | L-alanine-L-glutamate [extracellular space] ⇌ L-alanine-L-glutamate [periplasm] | several | - | - | -
MG2tex: Magnesium (Mg+2) transport via diffusion (extracellular to periplasm) | Magnesium [extracellular space] ⇌ Magnesium [periplasm] | several | - | - | -
NH4tex: Ammonia transport via diffusion (extracellular to periplasm) | Ammonium [extracellular space] ⇌ Ammonium [periplasm] | several | - | none (spontaneous) | -
PTRCtex: Putrescine transport via diffusion (extracellular to periplasm) | Putrescine [extracellular space] ⇌ Putrescine [periplasm] | several | - | - | -
RIBtex: Ribose transport via diffusion (extracellular to periplasm) | D-Ribose [extracellular space] ⇌ D-Ribose [periplasm] | several | - | - | -
SO4tex: Sulfate transport via diffusion (extracellular to periplasm) | Sulfate [extracellular space] ⇌ Sulfate [periplasm] | several | - | - | -
XYLUtex: L-xylulose transport via diffusion (extracellular to periplasm) | L-Xylulose [extracellular space] ⇌ L-Xylulose [periplasm] | several | - | - | -